AGORA2 Enterococcus faecalis TX0309B: Glyoxylate and dicarboxylate metabolism
Organism: Enterococcus faecalis TX0309B
7 reactions and 8 genes.

reaction | equation | compartment | EC | gene rule | PMID
2-Hydroxy-3-oxoadipate glyoxylate-lyase (carboxylating) | 2-Hydroxy-3-oxoadipate + Carbon dioxide <=> 2-Oxoglutarate + glyoxylate + proton | cytosol | - | HMPREF9507_RS11175 | -
3-Ethylmalate glyoxylate-lyase (CoA-butanoylating) | 3-Ethylmalate + Coenzyme A + proton <=> Butanoyl-CoA + glyoxylate + Water | cytosol | - | WP_002379209.1 | -
Glyoxylate Oxidase | glyoxylate + Water + Nicotinamide adenine dinucleotide => 2 proton + Nicotinamide adenine dinucleotide - reduced + oxalate(2-) | cytosol | - | WP_002379222.1 or WP_002357511.1 | -
Glycoaldehyde:CO2 ligase | Carbon dioxide + glycolaldehyde => proton + 3-hydroxypyruvate | cytosol | 4.1.1.40 | HMPREF9507_RS04205 | -
Phosphoglycolate Phosphatase | 2-phosphonatoglycolate(3-) + Water => glycolate + hydrogenphosphate | cytosol | 3.1.3.18 | HMPREF9507_RS03860 | -
tartronate semialdehyde reductase irreversible | 2-Hydroxy-3-oxopropanoate + proton + Nicotinamide adenine dinucleotide - reduced => D-glycerate + Nicotinamide adenine dinucleotide | cytosol | - | (WP_002356274.1 or HMPREF9507_RS09290) or (WP_002356274.1 or HMPREF9507_RS09290) | -
tartronate semialdehyde reductase, NADP | 2-Hydroxy-3-oxopropanoate + proton + Nicotinamide adenine dinucleotide phosphate - reduced <=> D-glycerate + Nicotinamide adenine dinucleotide phosphate | cytosol | 1.1.1.60 | (WP_002356274.1 or HMPREF9507_RS09290) or (HMPREF9507_RS09290 or WP_002356274.1) | -